Benzoate degradation in Odoribacter splanchnicus DSM 20712
Subsystem of . (ModelSEED/MicrobiomeNotebooks), a genome-scale metabolic model of Odoribacter splanchnicus DSM 20712. It holds 6 reactions and 2 genes.
The model file names no subsystems; reactions are grouped by the subsystem or pathway that their identifiers have in BiGG, VMH, KEGG or MetaCyc, so a group may be only a fragment of its pathway.

1. (S)-3-Hydroxybutanoyl-CoA:NADP+ oxidoreductase, EC 1.1.1.157
   NADPH + H+ + Acetoacetyl-CoA => NADP + (S)-3-Hydroxybutyryl-CoA  (cytosol)
   Genes: GBBCGM_16265

2. 4-Carboxymuconolactone carboxy-lyase, EC 4.1.1.44
   H+ + 4-Carboxymuconolactone => CO2 + 3-oxoadipate-enol-lactone  (cytosol)
   Genes: GBBCGM_14955

3. dicarboxylate 3oxoacyl-coa thiolase (c7:0), EC 2.3.1.-
   Acetyl-CoA + Glutaryl-CoA => CoA + 3-Ketopimelyl-CoA  (cytosol)

4. 3-hydroxypimeloyl-CoA:NAD+ oxidoreductase, EC 1.1.1.259
   3-Ketopimelyl-CoA + NADH + H+ => 3-Hydroxypimelyl-CoA + NAD  (cytosol)

5. dicarboxylate enoyl-coa hydratase (c7:0), EC 4.2.1.-
   3-Hydroxypimelyl-CoA => 6-Carboxyhex-2-enoyl-CoA + H2O  (cytosol)

6. pimeloyl-CoA:NAD+ oxidoreductase, EC 1.3.1.62
   NADH + 6-Carboxyhex-2-enoyl-CoA => NAD + Pimeloyl-CoA  (cytosol)

Genes: GBBCGM_16265, GBBCGM_14955